Alanine, aspartate and glutamate metabolism in Lacticaseibacillus casei
Subsystem of Lactobacillus casei strain DPC6800 (Tjmoutinho/Lactobacillus), a genome-scale metabolic model of Lacticaseibacillus casei. It holds 13 reactions and 14 genes.
The model file names no subsystems; reactions are grouped by the subsystem or pathway that their identifiers have in BiGG, VMH, KEGG or MetaCyc, so a group may be only a fragment of its pathway.

- H2O + NADP + 4-Oxobutanoate -> NADPH + Succinate + 2 H+ in the cytosol. Succinate-semialdehyde:NADP+ oxidoreductase (EC 1.2.1.16, 1.2.1.79), encoded by 1582__SBML_DOT/SBML_DOT__peg_._3358.
- H2O + N-Acetyl-L-aspartate <-> Acetate + L-Aspartate in the cytosol. N-Acetyl-L-aspartate amidohydrolase (EC 3.5.1.15), encoded by 1582__SBML_DOT/SBML_DOT__peg_._1075.
- 2-Oxoglutarate + L-Aspartate <-> L-Glutamate + Oxaloacetate in the cytosol. L-Aspartate:2-oxoglutarate aminotransferase (EC 2.6.1.1), encoded by 1582__SBML_DOT/SBML_DOT__peg_._2555 or 1582__SBML_DOT/SBML_DOT__peg_._765.
- ATP + NH3 + L-Glutamate -> ADP + Phosphate + L-Glutamine + H+ in the cytosol. L-Glutamate:ammonia ligase (ADP-forming) (EC 6.3.1.2), encoded by 1582__SBML_DOT/SBML_DOT__peg_._2727.
- NADP + 2 L-Glutamate <-> NADPH + 2-Oxoglutarate + L-Glutamine + H+ in the cytosol. L-Glutamate:NADP+ oxidoreductase (transaminating) (EC 1.4.1.13), encoded by 1582__SBML_DOT/SBML_DOT__peg_._1552 and 1582__SBML_DOT/SBML_DOT__peg_._1553.
- H2O + NADP + L-Glutamate <-> NADPH + NH3 + 2-Oxoglutarate + H+ in the cytosol. L-Glutamate:NADP+ oxidoreductase (deaminating) (EC 1.4.1.3, 1.4.1.4), encoded by 1582__SBML_DOT/SBML_DOT__peg_._838.
- ATP + L-Aspartate + Citrulline <-> PPi + AMP + 2 H+ + L-Argininosuccinate in the cytosol. L-Citrulline:L-aspartate ligase (AMP-forming) (EC 6.3.4.5), encoded by 1582__SBML_DOT/SBML_DOT__peg_._1021.
- L-Argininosuccinate <-> L-Arginine + Fumarate in the cytosol. 2-(Nomega-L-arginino)succinate arginine-lyase (fumarate-forming) (EC 4.3.2.1), encoded by 1582__SBML_DOT/SBML_DOT__peg_._1020.
- L-Aspartate <-> NH3 + Fumarate in the cytosol. L-Aspartate ammonia-lyase (EC 3.5.1.38, 4.3.1.1), encoded by 1582__SBML_DOT/SBML_DOT__peg_._573.
- H2O + NAD + 4-Oxobutanoate -> NADH + Succinate + 2 H+ in the cytosol. Succinate-semialdehyde:NAD+ oxidoreductase (EC 1.2.1.16, 1.2.1.24), encoded by 1582__SBML_DOT/SBML_DOT__peg_._3358.
- H2O + 2 ATP + CO2 + NH3 <-> 2 ADP + Phosphate + 3 H+ + Carbamoylphosphate in the cytosol. Carbon-dioxide:ammonia ligase (ADP-forming,carbamate-phosphorylating) (EC 6.3.4.16, 6.3.4.16-), encoded by 1582__SBML_DOT/SBML_DOT__peg_._2169.
- H2O + NAD + L-Alanine <-> NADH + NH3 + Pyruvate + H+ in the cytosol. L-Alanine:NAD+ oxidoreductase (deaminating) (EC 1.4.1.1), encoded by 1582__SBML_DOT/SBML_DOT__peg_._666.
- H2O + L-Asparagine -> NH3 + L-Aspartate in the cytosol. L-Asparagine amidohydrolase (EC 3.5.1.1, 3.5.1.38), encoded by 1582__SBML_DOT/SBML_DOT__peg_._741.

Genes: 1582__SBML_DOT/SBML_DOT__peg_._3358, 1582__SBML_DOT/SBML_DOT__peg_._1020, 1582__SBML_DOT/SBML_DOT__peg_._1075, 1582__SBML_DOT/SBML_DOT__peg_._2727, 1582__SBML_DOT/SBML_DOT__peg_._2169, 1582__SBML_DOT/SBML_DOT__peg_._838, 1582__SBML_DOT/SBML_DOT__peg_._666, 1582__SBML_DOT/SBML_DOT__peg_._2555, 1582__SBML_DOT/SBML_DOT__peg_._765, 1582__SBML_DOT/SBML_DOT__peg_._1021, 1582__SBML_DOT/SBML_DOT__peg_._1552, 1582__SBML_DOT/SBML_DOT__peg_._1553, 1582__SBML_DOT/SBML_DOT__peg_._741, 1582__SBML_DOT/SBML_DOT__peg_._573